A KEGG organism pathway
Organism: Pseudomonas sp. ML2-2023-6 (Prokaryotes > Bacteria > other Gammaproteobacteria > Pseudomonas)
Projected from a reference pathway through KEGG orthologs, so not all of it need apply to this organism.
Only part of this genome's gene assignments is listed here.

[Reactions]
  Daidzin => Daidzein. Daidzin + H2O <=> Daidzein + beta-D-Glucose (R13051, EC 3.2.1.21). Catalysed by beta-glucosidase: bglX (V6L79_21070).
  Genistin => Genistein. Genistin + H2O <=> Genistein + beta-D-Glucose (R13052, EC 3.2.1.21). Catalysed by beta-glucosidase: bglX.
  Isoquercitrin => Quercetin. Isoquercitrin + H2O <=> Quercetin + beta-D-Glucose (R13065, EC 3.2.1.21). Catalysed by beta-glucosidase: bglX.
  Naringenin 7-O-beta-D-glucoside => Naringenin. Naringenin 7-O-beta-D-glucoside + H2O <=> Naringenin + beta-D-Glucose (R13081, EC 3.2.1.21). Catalysed by beta-glucosidase: bglX.

The pathway described above: Degradation of flavonoids - Pseudomonas sp. ML2-2023-6
KEGG pathway psmz00946
Class: Metabolism > Biosynthesis of other secondary metabolites
